One subsystem of KBase model GCF_001277995.1, a genome-scale metabolic model of Corynebacterium deserti GIMN1.010: 3 reactions and 2 genes.
The model file names no subsystems; reactions are grouped by the subsystem or pathway that their identifiers have in BiGG, VMH, KEGG or MetaCyc, so a group may be only a fragment of its pathway.

1. Na+/Proline-L symporter
   L-Proline [extracellular space] + Na+ [extracellular space] ⇌ L-Proline [cytosol] + Na+ [cytosol]
   Genes: CDES_RS05445

2. phosphate transport in/out via three Na+ symporter, EC 2.A.58.-.-
   Phosphate [extracellular space] + 3 Na+ [extracellular space] ⇌ Phosphate [cytosol] + 3 Na+ [cytosol]
   Genes: CDES_RS11915

3. calcium transport in/out via proton antiporter, EC 2.A.19.-.-
   Ca2+ [extracellular space] + H+ [cytosol] → Ca2+ [cytosol] + H+ [extracellular space]

Subsystem: Transport, extracellular